Cardiolipin Biosynthesis CL(a-13:0/i-18:0/i-18:0/a-15:0) (SMP0047407, PW048313)

Organism: Homo sapiens
Category: Disease

Description:
Cardiolipin (CL) is an important component of the inner mitochondrial membrane where it constitutes about 20% of the total lipid composition. It is essential for the optimal function of numerous enzymes that are involved in mitochondrial energy metabolism. (Wikipedia) Cardiolipin biosynthesis occurs mainly in the mitochondria, but there also exists an alternative synthesis route for CDP-diacylglycerol that takes place in the endoplasmic reticulum. This second route may supplement this pathway. All membrane-localized enzymes are coloured dark green in the image. First, dihydroxyacetone phosphate (or glycerone phosphate) from glycolysis is used by the cytosolic enzyme glycerol-3-phosphate dehydrogenase [NAD(+)] to synthesize sn-glycerol 3-phosphate. Second, the mitochondrial outer membrane enzyme glycerol-3-phosphate acyltransferase esterifies an acyl-group to the sn-1 position of sn-glycerol 3-phosphate to form 1-acyl-sn-glycerol 3-phosphate (lysophosphatidic acid or LPA). Third, the enzyme 1-acyl-sn-glycerol-3-phosphate acyltransferase converts LPA into phosphatidic acid (PA or 1,2-diacyl-sn-glycerol 3-phosphate) by esterifying an acyl-group to the sn-2 position of the glycerol backbone. PA is then transferred to the inner mitochondrial membrane to continue cardiolipin synthesis. Fourth, magnesium-dependent phosphatidate cytidylyltransferase catalyzes the conversion of PA into CDP-diacylglycerol. Fifth, CDP-diacylglycerol--glycerol-3-phosphate 3-phosphatidyltransferase synthesizes phosphatidylglycerophosphate (PGP). Sixth, phosphatidylglycerophosphatase and protein-tyrosine phosphatase dephosphorylates PGP to form phosphatidylglycerol (PG). Last, cardiolipin synthase catalyzes the synthesis of cardiolipin by transferring a phosphatidyl group from a second CDP-diacylglycerol to PG. It requires a divalent metal cation cofactor. Newly synthesized cardiolipins undergo remodeling, a process carried out by the enzyme tafazzin. A mutated tafazzin gene disrupts this post-synthetic remodeling and causes Barth syndrome (BTHS), an X-linked human disease (PMID: 16973164). BTHS patients seem to lack acyl specificity and consequently, many potential cardiolipin species can exist (PMID: 16226238).

Reactions and transport:
1. NADH + Dihydroxyacetone phosphate + Hydrogen Ion => NAD + Glycerol 3-phosphate; catalyst: Glycerol-3-phosphate dehydrogenase [NAD(+)], cytoplasmic (GPD1)
2. Anteisotridecanoyl-CoA + Glycerol 3-phosphate => Coenzyme A + LPA(a-13:0/0:0); catalyst: Glycerol-3-phosphate acyltransferase 1, mitochondrial (GPAM)
3. Isooctadecanoyl-CoA + LPA(a-13:0/0:0) => Coenzyme A + PA(a-13:0/i-18:0); catalyst: 1-acyl-sn-glycerol-3-phosphate acyltransferase epsilon (AGPAT5)
4. Cytidine triphosphate + PA(a-13:0/i-18:0) => CDP-DG(a-13:0/i-18:0) + Pyrophosphate; catalyst: Phosphatidate cytidylyltransferase 2 (CDS2); EC 2.7.7.41
5. CDP-DG(a-13:0/i-18:0) + Glycerol 3-phosphate => Cytidine monophosphate + PGP(a-13:0/i-18:0); catalyst: CDP-diacylglycerol--glycerol-3-phosphate 3-phosphatidyltransferase, mitochondrial (PGS1); EC 2.7.8.5
6. Water + PGP(a-13:0/i-18:0) => PG(a-13:0/i-18:0) + Phosphate; catalyst: Phosphatidylglycerophosphatase and protein-tyrosine phosphatase 1 (PTPMT1)
7. CDP-DG(i-18:0/a-15:0) + PG(a-13:0/i-18:0) => Cytidine monophosphate + CL(a-13:0/i-18:0/i-18:0/a-15:0); catalyst: Cardiolipin synthase (CRLS1)

Linked pathways:
Glycolysis via Dihydroxyacetone phosphate

Proteins:
Phosphatidate cytidylyltransferase 2 (CDS2, O95674); Cardiolipin synthase (CRLS1, Q9UJA2); CDP-diacylglycerol--glycerol-3-phosphate 3-phosphatidyltransferase, mitochondrial (PGS1, Q32NB8); Glycerol-3-phosphate acyltransferase 1, mitochondrial (GPAM, Q9HCL2); Glycerol-3-phosphate dehydrogenase [NAD(+)], cytoplasmic (GPD1, P21695); Phosphatidylglycerophosphatase and protein-tyrosine phosphatase 1 (PTPMT1, Q8WUK0); 1-acyl-sn-glycerol-3-phosphate acyltransferase epsilon (AGPAT5, Q9NUQ2)

Metabolites:
Anteisotridecanoyl-CoA; CDP-DG(a-13:0/i-18:0); CDP-DG(i-18:0/a-15:0); CL(a-13:0/i-18:0/i-18:0/a-15:0); Coenzyme A; Cytidine monophosphate; Cytidine triphosphate; Dihydroxyacetone phosphate; Glycerol 3-phosphate; Hydrogen Ion; Isooctadecanoyl-CoA; LPA(a-13:0/0:0); NAD; NADH; PA(a-13:0/i-18:0); PG(a-13:0/i-18:0); PGP(a-13:0/i-18:0); Phosphate; Pyrophosphate; Water

References:
PMID 16678169, PMID 21173190, PMID 22409430, PMID 18238778, PMID 16460752, PMID 24549054, PMID 7772607, PMID 14702039, PMID 17974005